One subsystem of Generic genome-scale metabolic model of Homo sapiens (lalith747/se23ucab012-imat-metabolic-pipeline), a genome-scale metabolic model of Homo sapiens: 16 reactions and 18 genes.

- 3-hydroxypropionyl-CoA + H2O -> CoA + H+ + hydracrylate in the cytosol. 3-hydroxyisobutyryl-CoA hydrolase (EC 3.1.2.4), encoded by HIBCH. PMID 8824301.
- 3-amino-propanal + H2O + NAD+ -> beta-alanine + 2 H+ + NADH in the mitochondria. Beta-Aminopropion Aldehyde:NAD+ Oxidoreductase, Mitochondrial (EC 1.2.1.88), encoded by ALDH2 or ALDH1B1.
- 3-oxopropanoate + glutamate <-> AKG + beta-alanine in the mitochondria. beta-alanine:2-oxoglutarate aminotransferase (EC 2.6.1.55, 2.6.1.19), encoded by ABAT. PMID 10447691, 23842, 3113494, 3132542, 4154214, 4719123, 7851425.
- acrylyl-CoA + H2O -> 3-hydroxypropionyl-CoA in the peroxisome. propenoyl-CoA hydrolase, peroxisomal (EC 4.2.1.17), encoded by EHHADH. PMID 8188243.
- H2O + O2 + spermine -> 3-amino-propanal + H2O2 + spermidine in the cytosol. spermidine:oxygen oxidoreductase (spermidine-forming) (EC 1.5.3.17), encoded by SMOX.
- 3-amino-propanal + H2O + NADP+ -> beta-alanine + 2 H+ + NADPH in the cytosol. aldehyde dehydrogenase (NAD(+)) (3-amino-propanal) (EC 1.2.1.3), encoded by ALDH3A2 or ALDH2 or ALDH1B1 or ALDH9A1 or ALDH7A1.
- ATP + beta-alanine + histidine -> AMP + carnosine + H+ + PPi in the cytosol. L-histidine:beta-alanine ligase (ADP-forming) (EC 6.3.2.11), encoded by CARNS1. PMID 448355, 487087.
- carnosine + H2O -> beta-alanine + histidine in the cytosol. Nalpha-(beta-alanyl)-L-histidine hydrolase (EC 3.4.13.18, 3.4.13.20), encoded by CNDP2 or CNDP1. PMID 2334521, 4026801.
- 3-amino-propanal + H2O + NAD+ -> beta-alanine + 2 H+ + NADH in the cytosol. aldehyde dehydrogenase (NAD(+)) (3-amino-propanal) (EC 1.2.1.3), encoded by ALDH3A2 or ALDH2 or ALDH1B1 or ALDH9A1 or ALDH7A1.
- H2O + O2 + spermidine -> 1,3-diaminopropane + 4-aminobutanal + H2O2 in the cytosol. spermidine:(acceptor) oxidoreductase, no gene assigned.
- 1,3-diaminopropane + H2O + O2 -> 3-amino-propanal + H+ + H2O2 + NH3 in the cytosol. primary-amine oxidase (1,3-diaminopropane) (EC 1.4.3.21, 1.4.3.22), encoded by AOC1 or AOC3 or AOC2. PMID 15035803, 8920635, 9653080.
- 4-aminobutanal + H2O + NAD+ -> 4-aminobutyrate + 2 H+ + NADH in the cytosol. 4-aminobutanal:NAD+ 1-oxidoreductase (EC 1.2.1.19), encoded by ALDH9A1.
- aspartate + H+ -> beta-alanine + CO2 in the cytosol. L-aspartate 1-carboxy-lyase (beta-alanine-forming) (EC 4.1.1.11, 4.1.1.15), encoded by GAD2. PMID 10411630, 12887686, 1516767, 2878977, 6387051, 6707648.
- 3-ureidopropionate + H+ + H2O -> beta-alanine + CO2 + NH3 in the cytosol. 3-ureidopropanoate amidohydrolase (EC 3.5.1.6), encoded by UPB1. PMID 10542323, 15638804, 3678231.
- 4-aminobutanal + H2O + NAD+ -> 4-aminobutyrate + 2 H+ + NADH in the mitochondria. 4-aminobutanal:NAD+ 1-oxidoreductase (EC 1.2.1.3, 1.2.1.19), encoded by ALDH3A2 or ALDH2 or ALDH1B1 or ALDH9A1 or ALDH7A1. PMID 2925663, 8155713, 8269919, 8786138, 9417993.
- acrylyl-CoA + H2O <-> 3-hydroxypropionyl-CoA in the mitochondria. 3-Hydroxypropionyl-CoA hydro-lyase (EC 4.2.1.17), encoded by ECHS1. PMID 10671535.

Genes: HIBCH, ALDH2, ALDH1B1, EHHADH, SMOX, ALDH3A2, ALDH9A1, ALDH7A1, GAD2, ABAT, UPB1, CARNS1, CNDP2, CNDP1, ECHS1, AOC1, AOC3, AOC2

Subsystem: Beta-alanine metabolism